One subsystem of 165186.0 (lanl/friendlyNets), a genome-scale metabolic model of uncultured Ruminococcus sp.: 10 reactions and 14 genes.
The model file names no subsystems; reactions are grouped by the subsystem or pathway that their identifiers have in BiGG, VMH, KEGG or MetaCyc, so a group may be only a fragment of its pathway.

1. ATP:4-amino-5-hydroxymethyl-2-methylpyrimidine 5-phosphotransferase, EC 2.7.1.49
   Toxopyrimidine + ATP → 4-Amino-5-phosphomethyl-2-methylpyrimidine + ADP + H+  (cytosol)
   Genes: SCI63762.1 or SCI33161.1

2. ATP:4-amino-2-methyl-5-phosphomethylpyrimidine phosphotransferase, EC 2.7.4.7
   ATP + H+ + 4-Amino-5-phosphomethyl-2-methylpyrimidine → ADP + 4-Amino-2-methyl-5-diphosphomethylpyrimidine  (cytosol)
   Genes: SCI63762.1 or SCI33161.1

3. 2-methyl-4-amino-5-hydroxymethylpyrimidine-diphosphate:4-methyl-5-(2-phosphoethyl)-thiazole 2-methyl-4-aminopyridine-5-methenyltransferase, EC 2.5.1.3
   4-Methyl-5--2-phosphoethyl-thiazole + 4-Amino-2-methyl-5-diphosphomethylpyrimidine → Thiamine phosphate + PPi  (cytosol)
   Genes: SCI33124.1 or SCJ47600.1

4. ATP:thiamin-phosphate phosphotransferase, EC 2.7.4.16
   ATP + H+ + Thiamine phosphate → ADP + TPP  (cytosol)
   Genes: SCI09052.1

5. thiamine-phosphate diphosphorylase, EC 2.5.1.3
   2 H+ + 4-Amino-2-methyl-5-diphosphomethylpyrimidine + 2-(2-Carboxy-4-methylthiazol-5-yl)ethyl phosphate → CO2 + PPi + Thiamine phosphate  (cytosol)
   Genes: SCI33124.1 or SCJ47600.1

6. thiC (gene name), EC 4.1.99.17
   S-Adenosyl-L-methionine + AIR ⇌ CO + Formate + L-Methionine + H+ + 4-Amino-5-phosphomethyl-2-methylpyrimidine + 5'-Deoxyadenosine  (cytosol)
   Genes: SCI73113.1 or SCI68486.1

7. ATP:thiamine diphosphotransferase, EC 2.7.6.2
   Thiamin + ATP → TPP + AMP + H+  (cytosol)
   Genes: SCJ52338.1

8. 1-Deoxy-D-xylulose-5-phosphate pyruvate-lyase (carboxylating), EC 2.2.1.7
   Pyruvate + H+ + Glyceraldehyde3-phosphate → CO2 + 1-deoxy-D-xylulose5-phosphate  (cytosol)
   Genes: SCJ45738.1 or SCJ34578.1

9. ATP:4-methyl-5-(2-hydroxyethyl)-thiazole 2-phosphotransferase, EC 2.7.1.50
   4-Methyl-5--2-hydroxyethyl-thiazole + ATP → ADP + H+ + 4-Methyl-5--2-phosphoethyl-thiazole  (cytosol)
   Genes: SCI33100.1 or SCJ41885.1 or SCJ53034.1

10. 2-(2-carboxy-4-methylthiazol-5-yl)ethyl phosphate isomerase, EC 5.3.99.10
   (2R,5Z)-4-methyl-5-[2-(phosphonatooxy)ethylidene]-2,5-dihydro-1,3-thiazole-2-carboxylate → 2-(2-Carboxy-4-methylthiazol-5-yl)ethyl phosphate  (cytosol)
   Genes: SCI16469.1

Genes: SCI33124.1, SCJ47600.1, SCI63762.1, SCI33161.1, SCJ52338.1, SCJ45738.1, SCJ34578.1, SCI33100.1, SCJ41885.1, SCJ53034.1, SCI09052.1, SCI16469.1, SCI73113.1, SCI68486.1

Subsystem: Thiamine metabolism